One subsystem of filtered-Reactions.tbl (DriesClose/Validation-PaRMMoSaHN), a genome-scale metabolic model of an organism or community that the file does not name: 5 reactions and 1 gene.

reaction | equation | compartment | EC | gene rule | PMID
trans-4-Hydroxy-L-proline:NAD+ 5-oxidoreductase | NAD + trans-4-Hydroxy-L-proline → 2 H+ + NADH + 3-Hydroxy-L-1-pyrroline-5-carboxylate | cytosol | 1.5.1.2 | NOEMGP_21100 | -
trans-4-Hydroxy-L-proline:NADP+ 5-oxidoreductase | NADP + trans-4-Hydroxy-L-proline → 2 H+ + NADPH + 3-Hydroxy-L-1-pyrroline-5-carboxylate | cytosol | 1.5.1.2 | NOEMGP_21100 | -
L-Proline:NAD+ 5-oxidoreductase | 2 H+ + NADH + 1-Pyrroline-5-carboxylate → NAD + L-Proline | cytosol | 1.5.1.2 | NOEMGP_21100 | -
proline oxidase | L-Proline + Ubiquinone-8 → H+ + 1-Pyrroline-5-carboxylate + Ubiquinol-8 | cytosol | 1.5.1.2 | NOEMGP_21100 | -
L-Proline:NADP+ 5-oxidoreductase | 2 H+ + NADPH + 1-Pyrroline-5-carboxylate → NADP + L-Proline | cytosol | 1.5.1.2 | NOEMGP_21100 | -

Subsystem: L-proline biosynthesis III